One subsystem of Burkholderia pseudomallei K96243 (ModelSEED/ProjectNotebooks), a genome-scale metabolic model of Burkholderia pseudomallei K96243: 11 reactions and 10 genes.
The model file names no subsystems; reactions are grouped by the subsystem or pathway that their identifiers have in BiGG, VMH, KEGG or MetaCyc, so a group may be only a fragment of its pathway.

reaction | equation | compartment | EC | gene rule | PMID
(S)-Malate hydro-lyase | L-Malate <-> H2O + Fumarate | cytosol | 4.2.1.2 | peg_4987 or peg_37 | -
isocitrate hydro-lyase | Isocitrate <-> cis-Aconitate + H2O | cytosol | 4.2.1.3 | peg_1775 | -
citrate hydro-lyase | Citrate <-> cis-Aconitate + H2O | cytosol | 4.2.1.3, 4.2.1.4 | peg_1775 | -
Isocitrate:NADP+ oxidoreductase (decarboxylating) | Isocitrate + NADP <-> H+ + Oxalosuccinate + NADPH | cytosol | 1.1.1.42 | peg_3239 | -
Oxalosuccinate:NADP+ oxidoreductase (decarboxylating) | H+ + Oxalosuccinate -> CO2 + 2-Oxoglutarate | cytosol | 1.1.1.42, 4.1.1.- | peg_3239 | -
2-Oxoglutarate:Thiamin diphosphate 2-oxidoreductase(decarboxylating | H+ + 2-Oxoglutarate + TPP -> CO2 + 3-Carboxy-1-hydroxypropyl-ThPP | cytosol | 1.2.4.2 | peg_3672 | -
3-Carboxy-1-hydroxypropyl-ThPP:lipoamde | 3-Carboxy-1-hydroxypropyl-ThPP + Lipoamide <-> TPP + S-Succinyldihydrolipoamide | cytosol | 1.2.4.2 | peg_3672 | -
succinyl-CoA:enzyme N6-(dihydrolipoyl)lysine S-succinyltransferase | Succinyl-CoA + Dihydrolipoamide <-> CoA + S-Succinyldihydrolipoamide | cytosol | 2.3.1.61 | peg_3671 | -
Succinate:CoA ligase (ADP-forming) | CoA + Succinate + ATP <-> Succinyl-CoA + Phosphate + ADP | cytosol | 6.2.1.5 | peg_3322 and peg_3321 | -
(S)-malate:NAD+ oxidoreductase | L-Malate + NAD <-> H+ + NADH + Oxaloacetate | cytosol | 1.1.1.299, 1.1.1.37 | peg_1771 | -
Citrate oxaloacetate-lyase ((pro-3S)-CH2COO- -> acetyl-CoA) | Oxaloacetate + Acetyl-CoA + H2O -> H+ + CoA + Citrate | cytosol | 2.3.3.1, 2.3.3.16, 2.3.3.3 | peg_1764 | -

Subsystem: Citrate cycle (TCA cycle)